AGORA 1.03 Staphylococcus simulans ACS-120-V-Sch1: genome-scale metabolic model of Staphylococcus simulans ACS-120-V-Sch1
AGORA reconstructs the metabolism of human gut microbes semi-automatically (Magnusdottir et al. 2017, PMID 27893703).

The model has 1447 reactions, 1220 metabolites and 886 genes. Metabolites by compartment: cytosol 1075, extracellular space 145.

Subsystems (reactions, genes):
- Glycerophospholipid metabolism: 169, 27
- Transport, extracellular: 164, 142
- Exchange/demand reaction: 154, 112
- Fatty acid synthesis: 121, 12
- Cell wall biosynthesis: 76, 33
- Nucleotide interconversion: 75, 37
- Valine, leucine, and isoleucine metabolism: 36, 24
- Glycolysis/gluconeogenesis: 31, 44
- Arginine and proline metabolism: 30, 33
- Folate metabolism: 29, 20
- Pentose phosphate pathway: 25, 24
- Citric acid cycle: 24, 25
- Pyrimidine synthesis: 24, 15
- Pyruvate metabolism: 23, 29
- Glycine, serine, alanine, and threonine metabolism: 23, 31
- Methionine and cysteine metabolism: 21, 25
- Ubiquinone and other terpenoid-quinone biosynthesis: 21, 11
- Pyrimidine catabolism: 20, 10
- NAD metabolism: 19, 13
- Peptide metabolism: 18, 3
- Histidine metabolism: 17, 19
- Purine catabolism: 14, 12
- Aminosugar metabolism: 14, 18
- Vitamin B2 metabolism: 14, 13
- Reactions with no subsystem: 13, 17
- Thiamine metabolism: 12, 17
- Phenylalanine metabolism: 12, 13
- CoA synthesis: 11, 9
- Galactose metabolism: 11, 12
- Pentose and glucuronate interconversions: 11, 12
- Purine synthesis: 11, 13
- Propanoate metabolism: 10, 10
- Vitamin B6 metabolism: 10, 8
- Tryptophan metabolism: 10, 12
- Vitamin B12 metabolism: 10, 4
- Heme synthesis: 10, 10
- Fructose and mannose metabolism: 10, 16
- Fatty acid oxidation: 9, 7
- Alanine and aspartate metabolism: 9, 10
- Glutamate metabolism: 9, 10
- Lysine metabolism: 8, 7
- Butanoate metabolism: 7, 9
- Unassigned: 7, 8
- Squalene and cholesterol synthesis: 6, 7
- Glyoxylate and dicarboxylate metabolism: 6, 10
- Tyrosine metabolism: 5, 8
- Urea cycle: 5, 6
- Sulfur metabolism: 5, 9
- Terpenoid backbone biosynthesis: 5, 3
- Cholesterol metabolism: 5, 5
- Starch and sucrose metabolism: 5, 6
- Nitrogen metabolism: 5, 6
- beta-Alanine metabolism: 4, 4
- Nucleotide salvage pathway: 4, 4
- Biotin metabolism: 4, 6
- Oxidative phosphorylation: 3, 2
- Tetrahydrobiopterin metabolism: 3, 3
- Miscellaneous: 3, 3
- Naphthalene degradation: 3, 1
- Inositol phosphate metabolism: 3, 1
- ROS detoxification: 3, 8
- Polycyclic aromatic hydrocarbon degradation: 2, 1
- Aminobenzoate degradation: 2, 2
- Glutathione metabolism: 2, 3
- tRNA Charging: 2, 2
- Benzoate degradation: 1, 1
- Methane metabolism: 1, 1
- Lipopolysaccharide biosynthesis: 1, 1
- Taurine and hypotaurine metabolism: 1, 1
- Plant polysaccharide degradation: 1, 2
- Vitamin A metabolism: 1, 3
- Lipoate metabolism: 1, 3
- Selenoamino acid metabolism: 1, 1
- Others: 1, 1
- Bile acid synthesis: 1, 3

Biomass reaction biomass074: 0.0079397 10-Formyltetrahydrofolate + 0.0079397 2-Demethylmenaquinone 8 + 0.0079397 5-Methyltetrahydrofolate + 0.0079397 acyl carrier protein + 0.0018061 Peptidoglycan polymer (n subunits) + 0.0079397 Adenosylcobalamin + 0.0018061 Anteisoheptadecanoyllipoteichoic acid (n=24), linked, unsubstituted + 0.0018061 Anteisoheptadecanoyllipoteichoic acid (n=24), linked, N-acetyl-D-glucosamine + 0.0018061 Anteisoheptadecanoyllipoteichoic acid (n=24), linked, D-alanine substituted + 0.0018061 Anteisoheptadecanoyllipoteichoic acid (n=24), linked, glucose substituted + 0.26756 L-alanine + 0.0079397 S-Adenosyl-L-methionine + 0.1934 L-argininium(1+) + 0.14833 L-asparagine + 0.14833 L-aspartate(1-) + 41.2914 ATP + 0.0079397 calcium(2+) + 0.0079397 Chloride + 0.0085871 cardiolipin (tetraoctadecanoyl, n-C18:0) + 0.0085871 cardiolipin (14-methyl-hexadecanoyl, anteiso-C17) + 0.0085871 cardiolipin (15-methyl-hexadecanoyl, iso-C17) + 0.0079397 Coenzyme A + 0.0079397 Co2+ + 0.026124 CTP + 0.0079397 Cu2+ + 0.056954 L-cysteine + 0.017194 dATP + 0.0096829 dCTP + 0.0096829 dGTP + DNA replication + 0.017194 dTTP + 0.0079397 Flavin adenine dinucleotide oxidized + 0.0079397 Fe2+ + 0.0079397 Fe3+ + 0.26101 L-glutamine + 0.26101 L-glutamate(1-) + 0.40933 Glycine + 0.0018061 glycerol teichoic acid (n=45), linked, unsubstituted + 0.0018061 glycerol teichoic acid (n=45), linked, D-ala substituted + 0.0018061 glycerol teichoic acid (n=45), linked, glucose substituted + 0.0079397 Reduced glutathione + 0.042403 GTP + 41.257 proton + 0.081948 L-histidine + 0.0018061 Isoheptadecanoyllipoteichoic acid (n=24), linked, unsubstituted + 0.0018061 Isoheptadecanoyllipoteichoic acid (n=24), linked, N-acetyl-D-glucosamine + 0.0018061 Isoheptadecanoyllipoteichoic acid (n=24), linked, D-alanine substituted + 0.0018061 Isoheptadecanoyllipoteichoic acid (n=24), linked, glucose substituted + 0.27043 L-isoleucine + 0.0079397 potassium + 0.34746 L-leucine + 0.3237 L-lysinium(1+) + 0.1135 L-methionine + 0.0079397 magnesium + 0.0079397 Mn2+ + 0.0079397 Menaquinone 8 + 0.0079397 Nicotinamide adenine dinucleotide + 0.0079397 Nicotinamide adenine dinucleotide phosphate + 0.0085871 phosphatidylethanolamine (dioctadecanoyl, n-C18:0) + 0.0085871 Phosphatidylethanolamine (14-methyl-hexadecanoyl, anteiso-C17) + 0.0085871 Phosphatidylethanolamine (15-methyl-hexadecanoyl, iso-C17) + 0.0085871 Phosphatidylglycerol (dioctadecanoyl, n-C18:0) + 0.0085871 Phosphatidylglycerol (14-methyl-hexadecanoyl, anteiso-C17) + 0.0085871 Phosphatidylglycerol (15-methyl-hexadecanoyl, iso-C17) + 0.17619 L-phenylalanine + 0.0079397 Protoheme + 0.16103 L-proline + Protein biosynthesis + 0.0079397 Putrescine + 0.0079397 Pyridoxal 5-phosphate + 0.0079397 Ubiquinone-8 + 0.0079397 Riboflavin + RNA transcription + 0.21675 L-serine + 0.0079397 Siroheme + 0.0079397 sulfate + 0.0079397 Spermidine + 0.0018061 Stearoyllipoteichoic acid (n=24), linked, unsubstituted + 0.0018061 Stearoyllipoteichoic acid (n=24), linked, N-acetyl-D-glucosamine + 0.0018061 Stearoyllipoteichoic acid (n=24), linked, D-alanine substituted + 0.0018061 Stearoyllipoteichoic acid (n=24), linked, glucose substituted + 0.0018061 minor teichoic acid (acetylgalactosamine glucose phosphate, n=30) + 0.0079397 5,6,7,8-Tetrahydrofolate + 0.0079397 Thiamine diphosphate + 0.18684 L-threonine + 0.054496 L-tryptophan + 0.11104 L-tyrosine + 0.0018061 Undecaprenyl diphosphate + 0.028225 UTP + 0.30772 L-valine + 0.0079397 Zinc => 0.0072242 Peptidoglycan polymer (n-1 subunits) + 41.257 ADP + 0.0079397 apoprotein + Produced biomass + 0.0079397 Cobinamide + 0.0079397 5,6-Dimethylbenzimidazole + 45.354 Water + 41.2491 hydrogenphosphate + 0.1849 Diphosphate